brain_model (sysbiolux/ISB705MetabolicNetworkModeling): Beta-Alanine metabolism
Organism: Homo sapiens
3 reactions and 4 genes.

- Oxoglutaric acid + beta-Alanine <=> L-Glutamic acid + Malonic semialdehyde in the mitochondrion. "3-Aminopropanoate:2-Oxoglutarate Aminotransferase, Mitochondrial" (EC 2.6.1.19, 2.6.1.55), encoded by ABAT or ABAT. KEGG R00908; MetaNetX MNXR95862.
- H2O + Carnosine => beta-Alanine + L-Histidine in the cytosol. Nalpha- (Beta-Alanyl)-L-Histidine Hydrolase Ir, encoded by CNDP1 or CNDP2.
- ATP + beta-Alanine + L-Histidine => Hydrogen Ion + Pyrophosphate + AMP + Carnosine in the cytosol. L-Histidine:Beta-Alanine Ligase (AMP-Forming), encoded by CARNS1. MetaNetX MNXR105319.